Sulfur metabolism - Staphylococcus aureus RF122
KEGG pathway sab00920
Organism: Staphylococcus aureus RF122 (Prokaryotes > Bacteria > Bacilli > Staphylococcus)
Projected from a reference pathway through KEGG orthologs, so not all of it need apply to this organism.
Class: Metabolism > Energy metabolism

Sulfur is an essential element for life and the metabolism of organic sulfur compounds plays an important role in the global sulfur cycle. Sulfur occurs in various oxidation states ranging from +6 in sulfate to -2 in sulfide (H2S). Sulfate reduction can occur in both an energy consuming assimilatory pathway and an energy producing dissimilatory pathway. The assimilatory pathway, which is found in a wide range of organisms, produces reduced sulfur compounds for the biosynthesis of S-containing amino acids and does not lead to direct excretion of sulfide. In the dissimilatory pathway, which is restricted to obligatory anaerobic bacterial and archaeal lineages, sulfate (or sulfur) is the terminal electron acceptor of the respiratory chain producing large quantities of inorganic sulfide. Both pathways start from the activation of sulfate by reaction with ATP to form adenylyl sulfate (APS). In the assimilatory pathway APS is converted to 3'-phosphoadenylyl sulfate (PAPS) and then reduced to sulfite, and sulfite is further reduced to sulfide by the assimilatory sulfite reductase. In the dissimilatory pathway APS is directly reduced to sulfite, and sulfite is further reduced to sulfide by the dissimilatory sulfite reductase. The capacity for oxidation of sulfur is quite widespread among bacteria and archaea, comprising phototrophs and chemolithoautotrophs. The SOX (sulfur-oxidation) system is a well-known sulfur oxidation pathway and is found in both photosynthetic and non-photosynthetic sulfur-oxidizing bacteria. Green sulfur bacteria and purple sulfur bacteria carry out anoxygenic photosynthesis with reduced sulfur compounds such as sulfide and elemental sulfur, as well as thiosulfate (in some species with the SOX system), as the electron donor for photoautotrophic growth. In some chemolithoautotrophic sulfur oxidizers (such as Thiobacillus denitrificans), it has been suggested that dissimilatory sulfur reduction enzymes operate in the reverse direction, forming a sulfur oxidation pathway from sulfite to APS and then to sulfate.

Cysteine biosynthesis, serine => cysteine (module M00021, complete in this genome)
1) L-Serine => O-Acetyl-L-serine. L-Serine + Acetyl-CoA <=> O-Acetyl-L-serine + CoA (R00586, EC 2.3.1.30). Catalysed by serine O-acetyltransferase: cysE (SAB0479).
2) O-Acetyl-L-serine + Hydrogen sulfide => L-Cysteine. O-Acetyl-L-serine + Hydrogen sulfide <=> L-Cysteine + Acetate (R00897, EC 2.5.1.47). Catalysed by cysteine synthase: SAB0462.

Further reactions
* Sulfite <=> Hydrogen sulfide. Hydrogen sulfide + 3 NADP+ + 3 H2O <=> Sulfite + 3 NADPH + 3 H+ (R00858, EC 1.8.1.2). Catalysed by sulfite reductase (NADPH) flavoprotein alpha-component: cysJ (SAB2494c).
* Thiosulfate => Tetrathionate. 2 Thiosulfate + Decylubiquinone <=> Tetrathionate + Decylubiquinol (R07177, EC 1.8.5.2). Catalysed by thiosulfate dehydrogenase (quinone) large subunit: SAB0656c.
* 3'-Phosphoadenylyl sulfate => Adenylyl sulfate. 3'-Phosphoadenylyl sulfate + H2O <=> Adenylyl sulfate + Orthophosphate (R00508, EC 3.1.3.7). Catalysed by bifunctional oligoribonuclease and PAP phosphatase NrnA: SAB1562c.
* O-Succinyl-L-homoserine + Hydrogen sulfide => Succinate + L-Homocysteine. O-Succinyl-L-homoserine + Hydrogen sulfide <=> L-Homocysteine + Succinate (R01288, EC 2.5.1.48). Catalysed by cystathionine gamma-synthase: SAB0309c.
* L-Homocysteine => Hydrogen sulfide. L-Homocysteine + H2O <=> Hydrogen sulfide + Ammonia + 2-Oxobutanoate (R01283, EC 4.4.1.2). Catalysed by cystathionine gamma-lyase / homocysteine desulfhydrase: SAB0410.
* Hydrogen sulfide => Polysulfide. n Hydrogen sulfide + n Quinone <=> Polysulfide + n Hydroquinone (R10152, EC 1.8.5.4). Catalysed by sulfide:quinone oxidoreductase: SAB0032.
* L-Homoserine => O-Succinyl-L-homoserine. Succinyl-CoA + L-Homoserine <=> CoA + O-Succinyl-L-homoserine (R01777, EC 2.3.1.46). Catalysed by homoserine O-acetyltransferase/O-succinyltransferase: SAB0012.
* Alkanesulfonate => Sulfite. Alkanesulfonate + Reduced FMN + Oxygen <=> Aldehyde + FMN + Sulfite + H2O (R07210, EC 1.14.14.5). Catalysed by FMN reductase: SAB0289.
* Methanesulfonic acid => Sulfite. Methanesulfonic acid + Reduced FMN + Oxygen <=> FMN + Sulfite + H2O + Formaldehyde (R10206, EC 1.14.14.34, 1.14.14.5). Catalysed by FMN reductase: SAB0289.

Compounds on the reference map, across all species
Acetate; Succinate; 3'-Phosphoadenylyl sulfate; Adenosine 3',5'-bisphosphate; Sulfate; L-Serine; L-Methionine; Acetaldehyde; Sulfur; Sulfite; L-Cysteine; L-Homocysteine; Adenylyl sulfate; Taurine; L-Homoserine; Hydrogen sulfide; Thiosulfate; Methanethiol; Acrylic acid; Dimethyl sulfide; Propenoyl-CoA; O-Acetyl-L-serine; 3-Hydroxypropanoate; O-Succinyl-L-homoserine; 4-Methylthio-2-oxobutanoic acid; Trithionate; Tetrathionate; S-Methyl-L-methionine; 2-(Methylthio)ethanesulfonate; S,S-Dimethyl-beta-propiothetin; 3-(Methylthio)propanoate; Dimethyl sulfone; Dimethyl sulfoxide; Methanesulfonic acid; Alkanesulfonate; S-Sulfanylglutathione; Polysulfide; 3-(Methylthio)propanoyl-CoA; 3-(Methylthio)acryloyl-CoA; (2R)-2-Hydroxy-4-(methylsulfanyl)butanoate; (2R)-4-(Dimethylsulfaniumyl)-2-hydroxybutanoate; Protein-trisulfide; 3-Aminopropyl(dimethyl)sulfanium; 3-Dimethylsulfoniopropionaldehyde

Modules complete in this genome
* Cysteine biosynthesis, serine => cysteine (M00021)

Related pathways
* Glycine, serine and threonine metabolism; Cysteine and methionine metabolism; Propanoate metabolism; Methane metabolism; Other carbon fixation pathways
